Pathway: One carbon pool by folate - Yersinia enterocolitica 2516-87
KEGG pathway yet00670
Organism: Yersinia enterocolitica 2516-87 (Prokaryotes > Bacteria > Enterobacteria > Yersinia)
Genes are placed on KEGG's reference pathway by orthology. The organism may not use every step.
Class: Metabolism > Metabolism of cofactors and vitamins

C1-unit interconversion, prokaryotes (module M00140, complete in this genome)
Step 1: Tetrahydrofolate <=> 5,10-Methylenetetrahydrofolate. 5,10-Methylenetetrahydrofolate + Glycine + H2O <=> Tetrahydrofolate + L-Serine (R00945, EC 2.1.2.1). Catalysed by glycine hydroxymethyltransferase: CH48_563.
Step 2: 5,10-Methylenetetrahydrofolate <=> 5,10-Methenyltetrahydrofolate. 5,10-Methylenetetrahydrofolate + NADP+ <=> 5,10-Methenyltetrahydrofolate + NADPH (R01220, EC 1.5.1.5). Catalysed by methylenetetrahydrofolate dehydrogenase (NADP+) / methenyltetrahydrofolate cyclohydrolase: folD (CH48_2781).
Step 3: 5,10-Methenyltetrahydrofolate <=> 10-Formyltetrahydrofolate. 5,10-Methenyltetrahydrofolate + H2O <=> 10-Formyltetrahydrofolate + H+ (R01655, EC 3.5.4.9). Catalysed by methylenetetrahydrofolate dehydrogenase (NADP+) / methenyltetrahydrofolate cyclohydrolase: folD.
Step 4: 10-Formyltetrahydrofolate <=> Tetrahydrofolate. Tetrahydrofolate + Formate + ATP <=> ADP + Orthophosphate + 10-Formyltetrahydrofolate (R00943, EC 6.3.4.3). Catalysed by formate--tetrahydrofolate ligase: CH48_3854.

Cysteine biosynthesis, homocysteine + serine => cysteine (module M00338, complete in this genome)
Step 1: L-Serine + L-Homocysteine => L-Cystathionine. L-Serine + L-Homocysteine <=> L-Cystathionine + H2O (R01290, EC 4.2.1.22). Catalysed by cystathionine beta-synthase: CH48_177.
Step 2: L-Cystathionine => L-Cysteine. L-Cystathionine + H2O <=> L-Cysteine + Ammonia + 2-Oxobutanoate (R01001, EC 4.4.1.1). Catalysed by cystathionine gamma-lyase: CH48_178.

Further reactions
* L-Methionine => S-Adenosyl-L-methionine. Orthophosphate + Diphosphate + S-Adenosyl-L-methionine <=> ATP + L-Methionine + H2O (R00177, EC 2.5.1.6). Catalysed by S-adenosylmethionine synthetase: metK (CH48_2435).
* 5-Methyltetrahydrofolate <=> Tetrahydrofolate. 5-Methyltetrahydrofolate + L-Homocysteine <=> Tetrahydrofolate + L-Methionine (R00946, EC 2.1.1.13). Catalysed by 5-methyltetrahydrofolate--homocysteine methyltransferase: metH (CH48_2026).
* Tetrahydrofolate <=> 5,10-Methylenetetrahydrofolate. [Protein]-S8-aminomethyldihydrolipoyllysine + Tetrahydrofolate <=> Dihydrolipoylprotein + 5,10-Methylenetetrahydrofolate + Ammonia (R04125, EC 2.1.2.10). Catalysed by glycine cleavage system T protein (aminomethyltransferase): gcvT (CH48_851).
* 5,10-Methylenetetrahydrofolate <=> Dihydrofolate. dUMP + 5,10-Methylenetetrahydrofolate <=> Dihydrofolate + dTMP (R02101, EC 2.1.1.45). Catalysed by thymidylate synthase: thyA (CH48_770).
* Dihydrofolate <=> Tetrahydrofolate. Tetrahydrofolate + NAD+ <=> Dihydrofolate + NADH + H+ (R00936, EC 1.5.1.3). Catalysed by dihydrofolate reductase: folA (CH48_977).
* Dihydrofolate <=> Tetrahydrofolate. Tetrahydrofolate + NADP+ <=> Dihydrofolate + NADPH + H+ (R00939, EC 1.5.1.3). Catalysed by dihydrofolate reductase: folA.
* 5,10-Methylenetetrahydrofolate => 5-Methyltetrahydrofolate. 5-Methyltetrahydrofolate + NAD+ <=> 5,10-Methylenetetrahydrofolate + NADH + H+ (R07168, EC 1.5.1.54). Catalysed by methylenetetrahydrofolate reductase (NADH): metF (CH48_1797).
* 5,10-Methenyltetrahydrofolate => Folinic acid. Folinic acid <=> 5,10-Methenyltetrahydrofolate + H2O (R02300, EC 2.1.2.10). Catalysed by glycine cleavage system T protein (aminomethyltransferase): gcvT.
* Folinic acid => 5,10-Methenyltetrahydrofolate. ATP + Folinic acid + H+ <=> ADP + Orthophosphate + 5,10-Methenyltetrahydrofolate (R02301, EC 6.3.3.2). Catalysed by 5-formyltetrahydrofolate cyclo-ligase: CH48_857.
* 5,10-Methenyltetrahydrofolate => Tetrahydrofolate. 5'-Phosphoribosylglycinamide + 5,10-Methenyltetrahydrofolate + H2O <=> 5'-Phosphoribosyl-N-formylglycinamide + Tetrahydrofolate (R04326, EC 2.1.2.2). Catalysed by phosphoribosylglycinamide formyltransferase 1: purN (CH48_486).
* 10-Formyltetrahydrofolate => Tetrahydrofolate. 10-Formyltetrahydrofolate + H2O <=> Formate + Tetrahydrofolate (R00944, EC 3.5.1.10). Catalysed by formyltetrahydrofolate deformylase: purU (CH48_3938).
* 10-Formyltetrahydrofolate <=> Tetrahydrofolate. 10-Formyltetrahydrofolate + 5'-Phosphoribosylglycinamide <=> Tetrahydrofolate + 5'-Phosphoribosyl-N-formylglycinamide (R04325, EC 2.1.2.2). Catalysed by phosphoribosylglycinamide formyltransferase 1: purN.
* 10-Formyltetrahydrofolate <=> Tetrahydrofolate. 10-Formyltetrahydrofolate + 1-(5'-Phosphoribosyl)-5-amino-4-imidazolecarboxamide <=> Tetrahydrofolate + 1-(5'-Phosphoribosyl)-5-formamido-4-imidazolecarboxamide (R04560, EC 2.1.2.3). Catalysed by phosphoribosylaminoimidazolecarboxamide formyltransferase / IMP cyclohydrolase: purH (CH48_2011).
* Folate => Tetrahydrofolate. Tetrahydrofolate + 2 NAD+ <=> Folate + 2 NADH + 2 H+ (R00937, EC 1.5.1.3). Catalysed by dihydrofolate reductase: folA.
* Folate => Tetrahydrofolate. Tetrahydrofolate + 2 NADP+ <=> Folate + 2 NADPH + 2 H+ (R00940, EC 1.5.1.3). Catalysed by dihydrofolate reductase: folA.
* Folate <=> Dihydrofolate. Dihydrofolate + NAD+ <=> Folate + NADH + H+ (R02235, EC 1.5.1.3). Catalysed by dihydrofolate reductase: folA.
* Folate <=> Dihydrofolate. Dihydrofolate + NADP+ <=> Folate + NADPH + H+ (R02236, EC 1.5.1.3). Catalysed by dihydrofolate reductase: folA.

Other genes on the map
* CH48_1810: glucose inhibited division A family protein [K00382; EC 1.8.1.4]
* gcvP (CH48_849): glycine dehydrogenase [K00281; EC 1.4.4.2]
* gcvH (CH48_850): glycine cleavage system H protein [K02437]
* lpdA (CH48_906): dihydrolipoyl dehydrogenase [K00382; EC 1.8.1.4]

Compounds on the reference map, across all species
ATP; S-Adenosyl-L-methionine; S-Adenosyl-L-homocysteine; Glycine; L-Serine; L-Methionine; L-Cysteine; Tetrahydrofolate; Choline; 5,10-Methylenetetrahydrofolate; L-Homocysteine; Adenosine; Sarcosine; 10-Formyltetrahydrofolate; dTMP; dUMP; Dihydrofolate; 5-Methyltetrahydrofolate; 5,10-Methenyltetrahydrofolate; Folate; Betaine aldehyde; 5-Formiminotetrahydrofolate; Betaine; N,N-Dimethylglycine; L-Cystathionine; Folinic acid

Modules complete in this genome
* Tetrahydrofolate biosynthesis, GTP => THF (M00126)
* C1-unit interconversion, prokaryotes (M00140)
* Cysteine biosynthesis, homocysteine + serine => cysteine (M00338)
* Glycine cleavage system (M00621)

Related pathways
* Glycine, serine and threonine metabolism; Cysteine and methionine metabolism; Folate biosynthesis
